Reactions with no subsystem in Saccharomyces cerevisiae S288C (part 12 of 122)
Subsystem of modelSCE_COL (edkerk/pcSecYeastSpecies), a genome-scale metabolic model of Saccharomyces cerevisiae S288C. It holds 21256 reactions and 874 genes.

reaction | equation | compartment | EC | gene rule | PMID
YKL165C_GPI_G6_M8_COPII_GPI_ERGL1C_sec_Sec12p_Sar1p_Sec23p_Sec24p_Emp24p_Erp1p_Erp2p_Erv25p_Bos1p_Bet1p_complex Pre budding complex forming for GPI-anchored proteins | H2O + GTP + YKL165C_GPI_G6_M8 -> H+ + phosphate + GDP + YKL165C_GPI_G6_M8_GPI_G1_COP | endoplasmic reticulum | - | - | -
YKL165C GPI G6 M9 ERAD misfold sec Kar2p complex | 23 H2O + 23 ATP + YKL165C_GPI_G6_M9 -> 23 H+ + 23 phosphate + 23 ADP + YKL165C_GPI_G6_M9_misf | endoplasmic reticulum | - | - | -
YKL165C GPI G6 M9 ERAD2B | YKL165C_GPI_G6_M9_misf -> YKL165C_GPI_G6_M9_misf_G1 | endoplasmic reticulum | - | - | -
YKL165C_GPI_G6_M9_ER demanosylation_s_ERAD3A_sec_Mns1p_complex | 6 H2O + YKL165C_GPI_G6_M9_misf_G1 -> 6 D-mannose + YKL165C_GPI_G6_M9_misf_G2 | endoplasmic reticulum | - | - | -
YKL165C_GPI_G6_M9_ERNG_FL_NG_Htm1p_Pdi1P complex ER demanosylation | 6 H2O + YKL165C_GPI_G6_M9_misf_G2 -> 6 D-mannose + YKL165C_GPI_G6_M9_misf_G3 | endoplasmic reticulum | - | - | -
YKL165C GPI G6 M9 GPImisfoldII | H2O + YKL165C_GPI_G6_M9_misf_G3 -> 6-O-2-O-alpha-D-mannosyl-(1-2)-{alpha-D-mannosyl-2-O-((2-aminoethyl)phosphoryl)-(1-2)-alpha-D-mannosyl-(1-6)-2-O-((2-aminoethyl)phosphoryl)-alpha-D-mannosyl-(1-4)-alpha-D-glucosaminyl}-O-inositol-P-ceramide C (C26) + YKL165C_GPI_G6_M9_misf_G4 | endoplasmic reticulum | - | - | -
YLL031C_GPI_GPI transfer using sugar and lipid dispatched from misfolded GPI protein_GPIR_complex | 6-O-2-O-alpha-D-mannosyl-(1-2)-{alpha-D-mannosyl-2-O-((2-aminoethyl)phosphoryl)-(1-2)-alpha-D-mannosyl-(1-6)-2-O-((2-aminoethyl)phosphoryl)-alpha-D-mannosyl-(1-4)-alpha-D-glucosaminyl}-O-inositol-P-ceramide C (C26) + YLL031C -> H2O + YLL031C_GPI_G6 | endoplasmic reticulum | - | - | -
YLL031C_GPI_G6_ERNG_NG_OSTC_complex ER N-glycosylation | 10 Glucose(3)Mannose(9)GlucoseNAc(2)-PP-dolichol + YLL031C_GPI_G6 -> 10 dolichyl phosphate + YLL031C_GPI_G6_G3M9 | endoplasmic reticulum | - | - | -
YLL031C_GPI_G6_ERNG_FLI_NG_Cwh41p_complex ER Glycan trimming I | 10 H2O + YLL031C_GPI_G6_G3M9 -> 10 D-glucose + YLL031C_GPI_G6_G2M9 | endoplasmic reticulum | - | - | -
YLL031C_GPI_G6_ERNG_FLII_NG_Rot2p_complex ER Glycan trimming II | 10 H2O + YLL031C_GPI_G6_G2M9 -> 10 D-glucose + YLL031C_GPI_G6_G1M9 | endoplasmic reticulum | - | - | -
YLL031C_GPI_G6_ERNG_FLIII_NG_Rot2p_complex ER Glycan trimming III | 10 H2O + YLL031C_GPI_G6_G1M9 -> 10 D-glucose + YLL031C_GPI_G6_M9 | endoplasmic reticulum | - | - | -
YLL031C_GPI_G6_ERNG_FLIV_NG_Mns1p_complex ER demanosylation I | 10 H2O + YLL031C_GPI_G6_M9 -> 10 D-mannose + YLL031C_GPI_G6_M8 | endoplasmic reticulum | - | - | -
YLL031C_GPI_G6_M8_COPII_GPI_ERGL1C_sec_Sec12p_Sar1p_Sec23p_Sec24p_Emp24p_Erp1p_Erp2p_Erv25p_Bos1p_Bet1p_complex Pre budding complex forming for GPI-anchored proteins | H2O + GTP + YLL031C_GPI_G6_M8 -> H+ + phosphate + GDP + YLL031C_GPI_G6_M8_GPI_G1_COP | endoplasmic reticulum | - | - | -
YLL031C GPI G6 M9 ERAD misfold sec Kar2p complex | 25 H2O + 25 ATP + YLL031C_GPI_G6_M9 -> 25 H+ + 25 phosphate + 25 ADP + YLL031C_GPI_G6_M9_misf | endoplasmic reticulum | - | - | -
YLL031C GPI G6 M9 ERAD2B | YLL031C_GPI_G6_M9_misf -> YLL031C_GPI_G6_M9_misf_G1 | endoplasmic reticulum | - | - | -
YLL031C_GPI_G6_M9_ER demanosylation_s_ERAD3A_sec_Mns1p_complex | 10 H2O + YLL031C_GPI_G6_M9_misf_G1 -> 10 D-mannose + YLL031C_GPI_G6_M9_misf_G2 | endoplasmic reticulum | - | - | -
YLL031C_GPI_G6_M9_ERNG_FL_NG_Htm1p_Pdi1P complex ER demanosylation | 10 H2O + YLL031C_GPI_G6_M9_misf_G2 -> 10 D-mannose + YLL031C_GPI_G6_M9_misf_G3 | endoplasmic reticulum | - | - | -
YLL031C GPI G6 M9 GPImisfoldII | H2O + YLL031C_GPI_G6_M9_misf_G3 -> 6-O-2-O-alpha-D-mannosyl-(1-2)-{alpha-D-mannosyl-2-O-((2-aminoethyl)phosphoryl)-(1-2)-alpha-D-mannosyl-(1-6)-2-O-((2-aminoethyl)phosphoryl)-alpha-D-mannosyl-(1-4)-alpha-D-glucosaminyl}-O-inositol-P-ceramide C (C26) + YLL031C_GPI_G6_M9_misf_G4 | endoplasmic reticulum | - | - | -
YMR006C_GPI_GPI transfer using sugar and lipid dispatched from misfolded GPI protein_GPIR_complex | 6-O-2-O-alpha-D-mannosyl-(1-2)-{alpha-D-mannosyl-2-O-((2-aminoethyl)phosphoryl)-(1-2)-alpha-D-mannosyl-(1-6)-2-O-((2-aminoethyl)phosphoryl)-alpha-D-mannosyl-(1-4)-alpha-D-glucosaminyl}-O-inositol-P-ceramide C (C26) + YMR006C -> H2O + YMR006C_GPI_G6 | endoplasmic reticulum | - | - | -
YMR006C_GPI_G6_ERNG_NG_OSTC_complex ER N-glycosylation | 25 Glucose(3)Mannose(9)GlucoseNAc(2)-PP-dolichol + YMR006C_GPI_G6 -> 25 dolichyl phosphate + YMR006C_GPI_G6_G3M9 | endoplasmic reticulum | - | - | -
YMR006C_GPI_G6_ERNG_FLI_NG_Cwh41p_complex ER Glycan trimming I | 25 H2O + YMR006C_GPI_G6_G3M9 -> 25 D-glucose + YMR006C_GPI_G6_G2M9 | endoplasmic reticulum | - | - | -
YMR006C_GPI_G6_ERNG_FLII_NG_Rot2p_complex ER Glycan trimming II | 25 H2O + YMR006C_GPI_G6_G2M9 -> 25 D-glucose + YMR006C_GPI_G6_G1M9 | endoplasmic reticulum | - | - | -
YMR006C_GPI_G6_ERNG_FLIII_NG_Rot2p_complex ER Glycan trimming III | 25 H2O + YMR006C_GPI_G6_G1M9 -> 25 D-glucose + YMR006C_GPI_G6_M9 | endoplasmic reticulum | - | - | -
YMR006C_GPI_G6_ERNG_FLIV_NG_Mns1p_complex ER demanosylation I | 25 H2O + YMR006C_GPI_G6_M9 -> 25 D-mannose + YMR006C_GPI_G6_M8 | endoplasmic reticulum | - | - | -
YMR006C_GPI_G6_M8_COPII_GPI_ERGL1C_sec_Sec12p_Sar1p_Sec23p_Sec24p_Emp24p_Erp1p_Erp2p_Erv25p_Bos1p_Bet1p_complex Pre budding complex forming for GPI-anchored proteins | H2O + GTP + YMR006C_GPI_G6_M8 -> H+ + phosphate + GDP + YMR006C_GPI_G6_M8_GPI_G1_COP | endoplasmic reticulum | - | - | -
YMR006C GPI G6 M9 ERAD misfold sec Kar2p complex | 18 H2O + 18 ATP + YMR006C_GPI_G6_M9 -> 18 H+ + 18 phosphate + 18 ADP + YMR006C_GPI_G6_M9_misf | endoplasmic reticulum | - | - | -
YMR006C GPI G6 M9 ERAD2B | YMR006C_GPI_G6_M9_misf -> YMR006C_GPI_G6_M9_misf_G1 | endoplasmic reticulum | - | - | -
YMR006C_GPI_G6_M9_ER demanosylation_s_ERAD3A_sec_Mns1p_complex | 25 H2O + YMR006C_GPI_G6_M9_misf_G1 -> 25 D-mannose + YMR006C_GPI_G6_M9_misf_G2 | endoplasmic reticulum | - | - | -
YMR006C_GPI_G6_M9_ERNG_FL_NG_Htm1p_Pdi1P complex ER demanosylation | 25 H2O + YMR006C_GPI_G6_M9_misf_G2 -> 25 D-mannose + YMR006C_GPI_G6_M9_misf_G3 | endoplasmic reticulum | - | - | -
YMR006C GPI G6 M9 GPImisfoldII | H2O + YMR006C_GPI_G6_M9_misf_G3 -> 6-O-2-O-alpha-D-mannosyl-(1-2)-{alpha-D-mannosyl-2-O-((2-aminoethyl)phosphoryl)-(1-2)-alpha-D-mannosyl-(1-6)-2-O-((2-aminoethyl)phosphoryl)-alpha-D-mannosyl-(1-4)-alpha-D-glucosaminyl}-O-inositol-P-ceramide C (C26) + YMR006C_GPI_G6_M9_misf_G4 | endoplasmic reticulum | - | - | -
YMR008C_GPI_GPI transfer using sugar and lipid dispatched from misfolded GPI protein_GPIR_complex | 6-O-2-O-alpha-D-mannosyl-(1-2)-{alpha-D-mannosyl-2-O-((2-aminoethyl)phosphoryl)-(1-2)-alpha-D-mannosyl-(1-6)-2-O-((2-aminoethyl)phosphoryl)-alpha-D-mannosyl-(1-4)-alpha-D-glucosaminyl}-O-inositol-P-ceramide C (C26) + YMR008C -> H2O + YMR008C_GPI_G6 | endoplasmic reticulum | - | - | -
YMR008C_GPI_G6_ERNG_NG_OSTC_complex ER N-glycosylation | 19 Glucose(3)Mannose(9)GlucoseNAc(2)-PP-dolichol + YMR008C_GPI_G6 -> 19 dolichyl phosphate + YMR008C_GPI_G6_G3M9 | endoplasmic reticulum | - | - | -
YMR008C_GPI_G6_ERNG_FLI_NG_Cwh41p_complex ER Glycan trimming I | 19 H2O + YMR008C_GPI_G6_G3M9 -> 19 D-glucose + YMR008C_GPI_G6_G2M9 | endoplasmic reticulum | - | - | -
YMR008C_GPI_G6_ERNG_FLII_NG_Rot2p_complex ER Glycan trimming II | 19 H2O + YMR008C_GPI_G6_G2M9 -> 19 D-glucose + YMR008C_GPI_G6_G1M9 | endoplasmic reticulum | - | - | -
YMR008C_GPI_G6_ERNG_FLIII_NG_Rot2p_complex ER Glycan trimming III | 19 H2O + YMR008C_GPI_G6_G1M9 -> 19 D-glucose + YMR008C_GPI_G6_M9 | endoplasmic reticulum | - | - | -
YMR008C_GPI_G6_ERNG_FLIV_NG_Mns1p_complex ER demanosylation I | 19 H2O + YMR008C_GPI_G6_M9 -> 19 D-mannose + YMR008C_GPI_G6_M8 | endoplasmic reticulum | - | - | -
YMR008C_GPI_G6_M8_COPII_GPI_ERGL1C_sec_Sec12p_Sar1p_Sec23p_Sec24p_Emp24p_Erp1p_Erp2p_Erv25p_Bos1p_Bet1p_complex Pre budding complex forming for GPI-anchored proteins | H2O + GTP + YMR008C_GPI_G6_M8 -> H+ + phosphate + GDP + YMR008C_GPI_G6_M8_GPI_G1_COP | endoplasmic reticulum | - | - | -
YMR008C GPI G6 M9 ERAD misfold sec Kar2p complex | 17 H2O + 17 ATP + YMR008C_GPI_G6_M9 -> 17 H+ + 17 phosphate + 17 ADP + YMR008C_GPI_G6_M9_misf | endoplasmic reticulum | - | - | -
YMR008C GPI G6 M9 ERAD2B | YMR008C_GPI_G6_M9_misf -> YMR008C_GPI_G6_M9_misf_G1 | endoplasmic reticulum | - | - | -
YMR008C_GPI_G6_M9_ER demanosylation_s_ERAD3A_sec_Mns1p_complex | 19 H2O + YMR008C_GPI_G6_M9_misf_G1 -> 19 D-mannose + YMR008C_GPI_G6_M9_misf_G2 | endoplasmic reticulum | - | - | -
YMR008C_GPI_G6_M9_ERNG_FL_NG_Htm1p_Pdi1P complex ER demanosylation | 19 H2O + YMR008C_GPI_G6_M9_misf_G2 -> 19 D-mannose + YMR008C_GPI_G6_M9_misf_G3 | endoplasmic reticulum | - | - | -
YMR008C GPI G6 M9 GPImisfoldII | H2O + YMR008C_GPI_G6_M9_misf_G3 -> 6-O-2-O-alpha-D-mannosyl-(1-2)-{alpha-D-mannosyl-2-O-((2-aminoethyl)phosphoryl)-(1-2)-alpha-D-mannosyl-(1-6)-2-O-((2-aminoethyl)phosphoryl)-alpha-D-mannosyl-(1-4)-alpha-D-glucosaminyl}-O-inositol-P-ceramide C (C26) + YMR008C_GPI_G6_M9_misf_G4 | endoplasmic reticulum | - | - | -
YNL038W_GPI_GPI transfer using sugar and lipid dispatched from misfolded GPI protein_GPIR_complex | 6-O-2-O-alpha-D-mannosyl-(1-2)-{alpha-D-mannosyl-2-O-((2-aminoethyl)phosphoryl)-(1-2)-alpha-D-mannosyl-(1-6)-2-O-((2-aminoethyl)phosphoryl)-alpha-D-mannosyl-(1-4)-alpha-D-glucosaminyl}-O-inositol-P-ceramide C (C26) + YNL038W -> H2O + YNL038W_GPI_G6 | endoplasmic reticulum | - | - | -
YNL038W GPI G6 ERAD misfold sec Kar2p complex | 6 H2O + 6 ATP + YNL038W_GPI_G6 -> 6 H+ + 6 phosphate + 6 ADP + YNL038W_GPI_G6_misf | endoplasmic reticulum | - | - | -
YNL038W GPI G6 ERAD2B | YNL038W_GPI_G6_misf -> YNL038W_GPI_G6_misf_G1 | endoplasmic reticulum | - | - | -
YNL038W_GPI_G6_ER no real function3 | YNL038W_GPI_G6_misf_G1 -> YNL038W_GPI_G6_misf_G2 | endoplasmic reticulum | - | - | -
YNL038W_GPI_G6_ER no real function4 | YNL038W_GPI_G6_misf_G2 -> YNL038W_GPI_G6_misf_G3 | endoplasmic reticulum | - | - | -
YNL038W GPI G6 GPImisfoldII | H2O + YNL038W_GPI_G6_misf_G3 -> 6-O-2-O-alpha-D-mannosyl-(1-2)-{alpha-D-mannosyl-2-O-((2-aminoethyl)phosphoryl)-(1-2)-alpha-D-mannosyl-(1-6)-2-O-((2-aminoethyl)phosphoryl)-alpha-D-mannosyl-(1-4)-alpha-D-glucosaminyl}-O-inositol-P-ceramide C (C26) + YNL038W_GPI_G6_misf_G4 | endoplasmic reticulum | - | - | -
YOL011W_GPI_GPI transfer using sugar and lipid dispatched from misfolded GPI protein_GPIR_complex | 6-O-2-O-alpha-D-mannosyl-(1-2)-{alpha-D-mannosyl-2-O-((2-aminoethyl)phosphoryl)-(1-2)-alpha-D-mannosyl-(1-6)-2-O-((2-aminoethyl)phosphoryl)-alpha-D-mannosyl-(1-4)-alpha-D-glucosaminyl}-O-inositol-P-ceramide C (C26) + YOL011W -> H2O + YOL011W_GPI_G6 | endoplasmic reticulum | - | - | -
YOL011W_GPI_G6_ERNG_NG_OSTC_complex ER N-glycosylation | 14 Glucose(3)Mannose(9)GlucoseNAc(2)-PP-dolichol + YOL011W_GPI_G6 -> 14 dolichyl phosphate + YOL011W_GPI_G6_G3M9 | endoplasmic reticulum | - | - | -
YOL011W_GPI_G6_ERNG_FLI_NG_Cwh41p_complex ER Glycan trimming I | 14 H2O + YOL011W_GPI_G6_G3M9 -> 14 D-glucose + YOL011W_GPI_G6_G2M9 | endoplasmic reticulum | - | - | -
YOL011W_GPI_G6_ERNG_FLII_NG_Rot2p_complex ER Glycan trimming II | 14 H2O + YOL011W_GPI_G6_G2M9 -> 14 D-glucose + YOL011W_GPI_G6_G1M9 | endoplasmic reticulum | - | - | -
YOL011W_GPI_G6_ERNG_FLIII_NG_Rot2p_complex ER Glycan trimming III | 14 H2O + YOL011W_GPI_G6_G1M9 -> 14 D-glucose + YOL011W_GPI_G6_M9 | endoplasmic reticulum | - | - | -
YOL011W_GPI_G6_ERNG_FLIV_NG_Mns1p_complex ER demanosylation I | 14 H2O + YOL011W_GPI_G6_M9 -> 14 D-mannose + YOL011W_GPI_G6_M8 | endoplasmic reticulum | - | - | -
YOL011W_GPI_G6_M8_COPII_GPI_ERGL1C_sec_Sec12p_Sar1p_Sec23p_Sec24p_Emp24p_Erp1p_Erp2p_Erv25p_Bos1p_Bet1p_complex Pre budding complex forming for GPI-anchored proteins | H2O + GTP + YOL011W_GPI_G6_M8 -> H+ + phosphate + GDP + YOL011W_GPI_G6_M8_GPI_G1_COP | endoplasmic reticulum | - | - | -
YOL011W GPI G6 M9 ERAD misfold sec Kar2p complex | 17 H2O + 17 ATP + YOL011W_GPI_G6_M9 -> 17 H+ + 17 phosphate + 17 ADP + YOL011W_GPI_G6_M9_misf | endoplasmic reticulum | - | - | -
YOL011W GPI G6 M9 ERAD2B | YOL011W_GPI_G6_M9_misf -> YOL011W_GPI_G6_M9_misf_G1 | endoplasmic reticulum | - | - | -
YOL011W_GPI_G6_M9_ER demanosylation_s_ERAD3A_sec_Mns1p_complex | 14 H2O + YOL011W_GPI_G6_M9_misf_G1 -> 14 D-mannose + YOL011W_GPI_G6_M9_misf_G2 | endoplasmic reticulum | - | - | -
YOL011W_GPI_G6_M9_ERNG_FL_NG_Htm1p_Pdi1P complex ER demanosylation | 14 H2O + YOL011W_GPI_G6_M9_misf_G2 -> 14 D-mannose + YOL011W_GPI_G6_M9_misf_G3 | endoplasmic reticulum | - | - | -
YOL011W GPI G6 M9 GPImisfoldII | H2O + YOL011W_GPI_G6_M9_misf_G3 -> 6-O-2-O-alpha-D-mannosyl-(1-2)-{alpha-D-mannosyl-2-O-((2-aminoethyl)phosphoryl)-(1-2)-alpha-D-mannosyl-(1-6)-2-O-((2-aminoethyl)phosphoryl)-alpha-D-mannosyl-(1-4)-alpha-D-glucosaminyl}-O-inositol-P-ceramide C (C26) + YOL011W_GPI_G6_M9_misf_G4 | endoplasmic reticulum | - | - | -
YOR149C_GPI_GPI transfer using sugar and lipid dispatched from misfolded GPI protein_GPIR_complex | 6-O-2-O-alpha-D-mannosyl-(1-2)-{alpha-D-mannosyl-2-O-((2-aminoethyl)phosphoryl)-(1-2)-alpha-D-mannosyl-(1-6)-2-O-((2-aminoethyl)phosphoryl)-alpha-D-mannosyl-(1-4)-alpha-D-glucosaminyl}-O-inositol-P-ceramide C (C26) + YOR149C -> H2O + YOR149C_GPI_G6 | endoplasmic reticulum | - | - | -
YOR149C_GPI_G6_ERNG_NG_OSTC_complex ER N-glycosylation | 2 Glucose(3)Mannose(9)GlucoseNAc(2)-PP-dolichol + YOR149C_GPI_G6 -> 2 dolichyl phosphate + YOR149C_GPI_G6_G3M9 | endoplasmic reticulum | - | - | -
YOR149C_GPI_G6_ERNG_FLI_NG_Cwh41p_complex ER Glycan trimming I | 2 H2O + YOR149C_GPI_G6_G3M9 -> 2 D-glucose + YOR149C_GPI_G6_G2M9 | endoplasmic reticulum | - | - | -
YOR149C_GPI_G6_ERNG_FLII_NG_Rot2p_complex ER Glycan trimming II | 2 H2O + YOR149C_GPI_G6_G2M9 -> 2 D-glucose + YOR149C_GPI_G6_G1M9 | endoplasmic reticulum | - | - | -
YOR149C_GPI_G6_ERNG_FLIII_NG_Rot2p_complex ER Glycan trimming III | 2 H2O + YOR149C_GPI_G6_G1M9 -> 2 D-glucose + YOR149C_GPI_G6_M9 | endoplasmic reticulum | - | - | -
YOR149C_GPI_G6_ERNG_FLIV_NG_Mns1p_complex ER demanosylation I | 2 H2O + YOR149C_GPI_G6_M9 -> 2 D-mannose + YOR149C_GPI_G6_M8 | endoplasmic reticulum | - | - | -
YOR149C_GPI_G6_M8_COPII_GPI_ERGL1C_sec_Sec12p_Sar1p_Sec23p_Sec24p_Emp24p_Erp1p_Erp2p_Erv25p_Bos1p_Bet1p_complex Pre budding complex forming for GPI-anchored proteins | H2O + GTP + YOR149C_GPI_G6_M8 -> H+ + phosphate + GDP + YOR149C_GPI_G6_M8_GPI_G1_COP | endoplasmic reticulum | - | - | -
YOR149C GPI G6 M9 ERAD misfold sec Kar2p complex | 13 H2O + 13 ATP + YOR149C_GPI_G6_M9 -> 13 H+ + 13 phosphate + 13 ADP + YOR149C_GPI_G6_M9_misf | endoplasmic reticulum | - | - | -
YOR149C GPI G6 M9 ERAD2B | YOR149C_GPI_G6_M9_misf -> YOR149C_GPI_G6_M9_misf_G1 | endoplasmic reticulum | - | - | -
YOR149C_GPI_G6_M9_ER demanosylation_s_ERAD3A_sec_Mns1p_complex | 2 H2O + YOR149C_GPI_G6_M9_misf_G1 -> 2 D-mannose + YOR149C_GPI_G6_M9_misf_G2 | endoplasmic reticulum | - | - | -
YOR149C_GPI_G6_M9_ERNG_FL_NG_Htm1p_Pdi1P complex ER demanosylation | 2 H2O + YOR149C_GPI_G6_M9_misf_G2 -> 2 D-mannose + YOR149C_GPI_G6_M9_misf_G3 | endoplasmic reticulum | - | - | -
YOR149C GPI G6 M9 GPImisfoldII | H2O + YOR149C_GPI_G6_M9_misf_G3 -> 6-O-2-O-alpha-D-mannosyl-(1-2)-{alpha-D-mannosyl-2-O-((2-aminoethyl)phosphoryl)-(1-2)-alpha-D-mannosyl-(1-6)-2-O-((2-aminoethyl)phosphoryl)-alpha-D-mannosyl-(1-4)-alpha-D-glucosaminyl}-O-inositol-P-ceramide C (C26) + YOR149C_GPI_G6_M9_misf_G4 | endoplasmic reticulum | - | - | -
YPL076W_GPI_GPI transfer using sugar and lipid dispatched from misfolded GPI protein_GPIR_complex | 6-O-2-O-alpha-D-mannosyl-(1-2)-{alpha-D-mannosyl-2-O-((2-aminoethyl)phosphoryl)-(1-2)-alpha-D-mannosyl-(1-6)-2-O-((2-aminoethyl)phosphoryl)-alpha-D-mannosyl-(1-4)-alpha-D-glucosaminyl}-O-inositol-P-ceramide C (C26) + YPL076W -> H2O + YPL076W_GPI_G6 | endoplasmic reticulum | - | - | -
YPL076W GPI G6 ERAD misfold sec Kar2p complex | 7 H2O + 7 ATP + YPL076W_GPI_G6 -> 7 H+ + 7 phosphate + 7 ADP + YPL076W_GPI_G6_misf | endoplasmic reticulum | - | - | -
YPL076W GPI G6 ERAD2B | YPL076W_GPI_G6_misf -> YPL076W_GPI_G6_misf_G1 | endoplasmic reticulum | - | - | -
YPL076W_GPI_G6_ER no real function3 | YPL076W_GPI_G6_misf_G1 -> YPL076W_GPI_G6_misf_G2 | endoplasmic reticulum | - | - | -
YPL076W_GPI_G6_ER no real function4 | YPL076W_GPI_G6_misf_G2 -> YPL076W_GPI_G6_misf_G3 | endoplasmic reticulum | - | - | -
YPL076W GPI G6 GPImisfoldII | H2O + YPL076W_GPI_G6_misf_G3 -> 6-O-2-O-alpha-D-mannosyl-(1-2)-{alpha-D-mannosyl-2-O-((2-aminoethyl)phosphoryl)-(1-2)-alpha-D-mannosyl-(1-6)-2-O-((2-aminoethyl)phosphoryl)-alpha-D-mannosyl-(1-4)-alpha-D-glucosaminyl}-O-inositol-P-ceramide C (C26) + YPL076W_GPI_G6_misf_G4 | endoplasmic reticulum | - | - | -
YPL175W_GPI_GPI transfer using sugar and lipid dispatched from misfolded GPI protein_GPIR_complex | 6-O-2-O-alpha-D-mannosyl-(1-2)-{alpha-D-mannosyl-2-O-((2-aminoethyl)phosphoryl)-(1-2)-alpha-D-mannosyl-(1-6)-2-O-((2-aminoethyl)phosphoryl)-alpha-D-mannosyl-(1-4)-alpha-D-glucosaminyl}-O-inositol-P-ceramide C (C26) + YPL175W -> H2O + YPL175W_GPI_G6 | endoplasmic reticulum | - | - | -
YPL175W GPI G6 ERAD misfold sec Kar2p complex | 11 H2O + 11 ATP + YPL175W_GPI_G6 -> 11 H+ + 11 phosphate + 11 ADP + YPL175W_GPI_G6_misf | endoplasmic reticulum | - | - | -
YPL175W GPI G6 ERAD2B | YPL175W_GPI_G6_misf -> YPL175W_GPI_G6_misf_G1 | endoplasmic reticulum | - | - | -
YPL175W_GPI_G6_ER no real function3 | YPL175W_GPI_G6_misf_G1 -> YPL175W_GPI_G6_misf_G2 | endoplasmic reticulum | - | - | -
YPL175W_GPI_G6_ER no real function4 | YPL175W_GPI_G6_misf_G2 -> YPL175W_GPI_G6_misf_G3 | endoplasmic reticulum | - | - | -
YPL175W GPI G6 GPImisfoldII | H2O + YPL175W_GPI_G6_misf_G3 -> 6-O-2-O-alpha-D-mannosyl-(1-2)-{alpha-D-mannosyl-2-O-((2-aminoethyl)phosphoryl)-(1-2)-alpha-D-mannosyl-(1-6)-2-O-((2-aminoethyl)phosphoryl)-alpha-D-mannosyl-(1-4)-alpha-D-glucosaminyl}-O-inositol-P-ceramide C (C26) + YPL175W_GPI_G6_misf_G4 | endoplasmic reticulum | - | - | -
YCR017C_GPI_GPI transfer using sugar and lipid dispatched from misfolded GPI protein_GPIR_complex | 6-O-2-O-alpha-D-mannosyl-(1-2)-{alpha-D-mannosyl-2-O-((2-aminoethyl)phosphoryl)-(1-2)-alpha-D-mannosyl-(1-6)-2-O-((2-aminoethyl)phosphoryl)-alpha-D-mannosyl-(1-4)-alpha-D-glucosaminyl}-O-inositol-P-ceramide C (C26) + YCR017C -> H2O + YCR017C_GPI_G6 | endoplasmic reticulum | - | - | -
YCR017C_GPI_G6_ERNG_NG_OSTC_complex ER N-glycosylation | 5 Glucose(3)Mannose(9)GlucoseNAc(2)-PP-dolichol + YCR017C_GPI_G6 -> 5 dolichyl phosphate + YCR017C_GPI_G6_G3M9 | endoplasmic reticulum | - | - | -
YCR017C_GPI_G6_ERNG_FLI_NG_Cwh41p_complex ER Glycan trimming I | 5 H2O + YCR017C_GPI_G6_G3M9 -> 5 D-glucose + YCR017C_GPI_G6_G2M9 | endoplasmic reticulum | - | - | -
YCR017C_GPI_G6_ERNG_FLII_NG_Rot2p_complex ER Glycan trimming II | 5 H2O + YCR017C_GPI_G6_G2M9 -> 5 D-glucose + YCR017C_GPI_G6_G1M9 | endoplasmic reticulum | - | - | -
YCR017C_GPI_G6_ERNG_FLIII_NG_Rot2p_complex ER Glycan trimming III | 5 H2O + YCR017C_GPI_G6_G1M9 -> 5 D-glucose + YCR017C_GPI_G6_M9 | endoplasmic reticulum | - | - | -
YCR017C_GPI_G6_ERNG_FLIV_NG_Mns1p_complex ER demanosylation I | 5 H2O + YCR017C_GPI_G6_M9 -> 5 D-mannose + YCR017C_GPI_G6_M8 | endoplasmic reticulum | - | - | -
YCR017C_GPI_G6_M8_COPII_GPI_ERGL1C_sec_Sec12p_Sar1p_Sec23p_Sec24p_Emp24p_Erp1p_Erp2p_Erv25p_Bos1p_Bet1p_complex Pre budding complex forming for GPI-anchored proteins | H2O + GTP + YCR017C_GPI_G6_M8 -> H+ + phosphate + GDP + YCR017C_GPI_G6_M8_GPI_G1_COP | endoplasmic reticulum | - | - | -
YCR017C GPI G6 M9 ERAD misfold sec Kar2p complex | 24 H2O + 24 ATP + YCR017C_GPI_G6_M9 -> 24 H+ + 24 phosphate + 24 ADP + YCR017C_GPI_G6_M9_misf | endoplasmic reticulum | - | - | -
YCR017C GPI G6 M9 ERAD2B | YCR017C_GPI_G6_M9_misf -> YCR017C_GPI_G6_M9_misf_G1 | endoplasmic reticulum | - | - | -
YCR017C_GPI_G6_M9_ER demanosylation_s_ERAD3A_sec_Mns1p_complex | 5 H2O + YCR017C_GPI_G6_M9_misf_G1 -> 5 D-mannose + YCR017C_GPI_G6_M9_misf_G2 | endoplasmic reticulum | - | - | -
YCR017C_GPI_G6_M9_ERNG_FL_NG_Htm1p_Pdi1P complex ER demanosylation | 5 H2O + YCR017C_GPI_G6_M9_misf_G2 -> 5 D-mannose + YCR017C_GPI_G6_M9_misf_G3 | endoplasmic reticulum | - | - | -
YCR017C GPI G6 M9 GPImisfoldII | H2O + YCR017C_GPI_G6_M9_misf_G3 -> 6-O-2-O-alpha-D-mannosyl-(1-2)-{alpha-D-mannosyl-2-O-((2-aminoethyl)phosphoryl)-(1-2)-alpha-D-mannosyl-(1-6)-2-O-((2-aminoethyl)phosphoryl)-alpha-D-mannosyl-(1-4)-alpha-D-glucosaminyl}-O-inositol-P-ceramide C (C26) + YCR017C_GPI_G6_M9_misf_G4 | endoplasmic reticulum | - | - | -
YDR331W_DSB_GPI_GPI transfer using sugar and lipid dispatched from misfolded GPI protein_GPIR_complex | 6-O-2-O-alpha-D-mannosyl-(1-2)-{alpha-D-mannosyl-2-O-((2-aminoethyl)phosphoryl)-(1-2)-alpha-D-mannosyl-(1-6)-2-O-((2-aminoethyl)phosphoryl)-alpha-D-mannosyl-(1-4)-alpha-D-glucosaminyl}-O-inositol-P-ceramide C (C26) + YDR331W_DSB -> H2O + YDR331W_DSB_GPI_G6 | endoplasmic reticulum | - | - | -
YDR331W_DSB_GPI_G6_ERNG_NG_OSTC_complex ER N-glycosylation | 2 Glucose(3)Mannose(9)GlucoseNAc(2)-PP-dolichol + YDR331W_DSB_GPI_G6 -> 2 dolichyl phosphate + YDR331W_DSB_GPI_G6_G3M9 | endoplasmic reticulum | - | - | -
YDR331W_DSB_GPI_G6_ERNG_FLI_NG_Cwh41p_complex ER Glycan trimming I | 2 H2O + YDR331W_DSB_GPI_G6_G3M9 -> 2 D-glucose + YDR331W_DSB_GPI_G6_G2M9 | endoplasmic reticulum | - | - | -
YDR331W_DSB_GPI_G6_ERNG_FLII_NG_Rot2p_complex ER Glycan trimming II | 2 H2O + YDR331W_DSB_GPI_G6_G2M9 -> 2 D-glucose + YDR331W_DSB_GPI_G6_G1M9 | endoplasmic reticulum | - | - | -
YDR331W_DSB_GPI_G6_ERNG_FLIII_NG_Rot2p_complex ER Glycan trimming III | 2 H2O + YDR331W_DSB_GPI_G6_G1M9 -> 2 D-glucose + YDR331W_DSB_GPI_G6_M9 | endoplasmic reticulum | - | - | -
YDR331W_DSB_GPI_G6_ERNG_FLIV_NG_Mns1p_complex ER demanosylation I | 2 H2O + YDR331W_DSB_GPI_G6_M9 -> 2 D-mannose + YDR331W_DSB_GPI_G6_M8 | endoplasmic reticulum | - | - | -
YDR331W_DSB_GPI_G6_M8_COPII_GPI_ERGL1C_sec_Sec12p_Sar1p_Sec23p_Sec24p_Emp24p_Erp1p_Erp2p_Erv25p_Bos1p_Bet1p_complex Pre budding complex forming for GPI-anchored proteins | H2O + GTP + YDR331W_DSB_GPI_G6_M8 -> H+ + phosphate + GDP + YDR331W_DSB_GPI_G6_M8_GPI_G1_COP | endoplasmic reticulum | - | - | -
YDR331W DSB GPI G6 M9 ERAD misfold sec Kar2p complex | 10 H2O + 10 ATP + YDR331W_DSB_GPI_G6_M9 -> 10 H+ + 10 phosphate + 10 ADP + YDR331W_DSB_GPI_G6_M9_misf | endoplasmic reticulum | - | - | -
YDR331W DSB GPI G6 M9 ERAD2A sec Pdi1p complex | 2 glutathione + YDR331W_DSB_GPI_G6_M9_misf -> 2 H+ + glutathione disulfide + YDR331W_DSB_GPI_G6_M9_misf_G1 | endoplasmic reticulum | - | - | -
YDR331W_DSB_GPI_G6_M9_ER demanosylation_s_ERAD3A_sec_Mns1p_complex | 2 H2O + YDR331W_DSB_GPI_G6_M9_misf_G1 -> 2 D-mannose + YDR331W_DSB_GPI_G6_M9_misf_G2 | endoplasmic reticulum | - | - | -
YDR331W_DSB_GPI_G6_M9_ERNG_FL_NG_Htm1p_Pdi1P complex ER demanosylation | 2 H2O + YDR331W_DSB_GPI_G6_M9_misf_G2 -> 2 D-mannose + YDR331W_DSB_GPI_G6_M9_misf_G3 | endoplasmic reticulum | - | - | -
YDR331W DSB GPI G6 M9 GPImisfoldII | H2O + YDR331W_DSB_GPI_G6_M9_misf_G3 -> 6-O-2-O-alpha-D-mannosyl-(1-2)-{alpha-D-mannosyl-2-O-((2-aminoethyl)phosphoryl)-(1-2)-alpha-D-mannosyl-(1-6)-2-O-((2-aminoethyl)phosphoryl)-alpha-D-mannosyl-(1-4)-alpha-D-glucosaminyl}-O-inositol-P-ceramide C (C26) + YDR331W_DSB_GPI_G6_M9_misf_G4 | endoplasmic reticulum | - | - | -
YDR434W_GPI_GPI transfer using sugar and lipid dispatched from misfolded GPI protein_GPIR_complex | 6-O-2-O-alpha-D-mannosyl-(1-2)-{alpha-D-mannosyl-2-O-((2-aminoethyl)phosphoryl)-(1-2)-alpha-D-mannosyl-(1-6)-2-O-((2-aminoethyl)phosphoryl)-alpha-D-mannosyl-(1-4)-alpha-D-glucosaminyl}-O-inositol-P-ceramide C (C26) + YDR434W -> H2O + YDR434W_GPI_G6 | endoplasmic reticulum | - | - | -
YDR434W_GPI_G6_ERNG_NG_OSTC_complex ER N-glycosylation | 5 Glucose(3)Mannose(9)GlucoseNAc(2)-PP-dolichol + YDR434W_GPI_G6 -> 5 dolichyl phosphate + YDR434W_GPI_G6_G3M9 | endoplasmic reticulum | - | - | -
YDR434W_GPI_G6_ERNG_FLI_NG_Cwh41p_complex ER Glycan trimming I | 5 H2O + YDR434W_GPI_G6_G3M9 -> 5 D-glucose + YDR434W_GPI_G6_G2M9 | endoplasmic reticulum | - | - | -
YDR434W_GPI_G6_ERNG_FLII_NG_Rot2p_complex ER Glycan trimming II | 5 H2O + YDR434W_GPI_G6_G2M9 -> 5 D-glucose + YDR434W_GPI_G6_G1M9 | endoplasmic reticulum | - | - | -
YDR434W_GPI_G6_ERNG_FLIII_NG_Rot2p_complex ER Glycan trimming III | 5 H2O + YDR434W_GPI_G6_G1M9 -> 5 D-glucose + YDR434W_GPI_G6_M9 | endoplasmic reticulum | - | - | -
YDR434W_GPI_G6_ERNG_FLIV_NG_Mns1p_complex ER demanosylation I | 5 H2O + YDR434W_GPI_G6_M9 -> 5 D-mannose + YDR434W_GPI_G6_M8 | endoplasmic reticulum | - | - | -
YDR434W_GPI_G6_M8_COPII_GPI_ERGL1C_sec_Sec12p_Sar1p_Sec23p_Sec24p_Emp24p_Erp1p_Erp2p_Erv25p_Bos1p_Bet1p_complex Pre budding complex forming for GPI-anchored proteins | H2O + GTP + YDR434W_GPI_G6_M8 -> H+ + phosphate + GDP + YDR434W_GPI_G6_M8_GPI_G1_COP | endoplasmic reticulum | - | - | -
YDR434W GPI G6 M9 ERAD misfold sec Kar2p complex | 13 H2O + 13 ATP + YDR434W_GPI_G6_M9 -> 13 H+ + 13 phosphate + 13 ADP + YDR434W_GPI_G6_M9_misf | endoplasmic reticulum | - | - | -
YDR434W GPI G6 M9 ERAD2B | YDR434W_GPI_G6_M9_misf -> YDR434W_GPI_G6_M9_misf_G1 | endoplasmic reticulum | - | - | -
YDR434W_GPI_G6_M9_ER demanosylation_s_ERAD3A_sec_Mns1p_complex | 5 H2O + YDR434W_GPI_G6_M9_misf_G1 -> 5 D-mannose + YDR434W_GPI_G6_M9_misf_G2 | endoplasmic reticulum | - | - | -
YDR434W_GPI_G6_M9_ERNG_FL_NG_Htm1p_Pdi1P complex ER demanosylation | 5 H2O + YDR434W_GPI_G6_M9_misf_G2 -> 5 D-mannose + YDR434W_GPI_G6_M9_misf_G3 | endoplasmic reticulum | - | - | -
YDR434W GPI G6 M9 GPImisfoldII | H2O + YDR434W_GPI_G6_M9_misf_G3 -> 6-O-2-O-alpha-D-mannosyl-(1-2)-{alpha-D-mannosyl-2-O-((2-aminoethyl)phosphoryl)-(1-2)-alpha-D-mannosyl-(1-6)-2-O-((2-aminoethyl)phosphoryl)-alpha-D-mannosyl-(1-4)-alpha-D-glucosaminyl}-O-inositol-P-ceramide C (C26) + YDR434W_GPI_G6_M9_misf_G4 | endoplasmic reticulum | - | - | -
YFL025C_GPI_GPI transfer using sugar and lipid dispatched from misfolded GPI protein_GPIR_complex | 6-O-2-O-alpha-D-mannosyl-(1-2)-{alpha-D-mannosyl-2-O-((2-aminoethyl)phosphoryl)-(1-2)-alpha-D-mannosyl-(1-6)-2-O-((2-aminoethyl)phosphoryl)-alpha-D-mannosyl-(1-4)-alpha-D-glucosaminyl}-O-inositol-P-ceramide C (C26) + YFL025C -> H2O + YFL025C_GPI_G6 | endoplasmic reticulum | - | - | -
YFL025C_GPI_G6_ERNG_NG_OSTC_complex ER N-glycosylation | 11 Glucose(3)Mannose(9)GlucoseNAc(2)-PP-dolichol + YFL025C_GPI_G6 -> 11 dolichyl phosphate + YFL025C_GPI_G6_G3M9 | endoplasmic reticulum | - | - | -
YFL025C_GPI_G6_ERNG_FLI_NG_Cwh41p_complex ER Glycan trimming I | 11 H2O + YFL025C_GPI_G6_G3M9 -> 11 D-glucose + YFL025C_GPI_G6_G2M9 | endoplasmic reticulum | - | - | -
YFL025C_GPI_G6_ERNG_FLII_NG_Rot2p_complex ER Glycan trimming II | 11 H2O + YFL025C_GPI_G6_G2M9 -> 11 D-glucose + YFL025C_GPI_G6_G1M9 | endoplasmic reticulum | - | - | -
YFL025C_GPI_G6_ERNG_FLIII_NG_Rot2p_complex ER Glycan trimming III | 11 H2O + YFL025C_GPI_G6_G1M9 -> 11 D-glucose + YFL025C_GPI_G6_M9 | endoplasmic reticulum | - | - | -
YFL025C_GPI_G6_ERNG_FLIV_NG_Mns1p_complex ER demanosylation I | 11 H2O + YFL025C_GPI_G6_M9 -> 11 D-mannose + YFL025C_GPI_G6_M8 | endoplasmic reticulum | - | - | -
YFL025C_GPI_G6_M8_COPII_GPI_ERGL1C_sec_Sec12p_Sar1p_Sec23p_Sec24p_Emp24p_Erp1p_Erp2p_Erv25p_Bos1p_Bet1p_complex Pre budding complex forming for GPI-anchored proteins | H2O + GTP + YFL025C_GPI_G6_M8 -> H+ + phosphate + GDP + YFL025C_GPI_G6_M8_GPI_G1_COP | endoplasmic reticulum | - | - | -
YFL025C GPI G6 M9 ERAD misfold sec Kar2p complex | 26 H2O + 26 ATP + YFL025C_GPI_G6_M9 -> 26 H+ + 26 phosphate + 26 ADP + YFL025C_GPI_G6_M9_misf | endoplasmic reticulum | - | - | -
YFL025C GPI G6 M9 ERAD2B | YFL025C_GPI_G6_M9_misf -> YFL025C_GPI_G6_M9_misf_G1 | endoplasmic reticulum | - | - | -
YFL025C_GPI_G6_M9_ER demanosylation_s_ERAD3A_sec_Mns1p_complex | 11 H2O + YFL025C_GPI_G6_M9_misf_G1 -> 11 D-mannose + YFL025C_GPI_G6_M9_misf_G2 | endoplasmic reticulum | - | - | -
YFL025C_GPI_G6_M9_ERNG_FL_NG_Htm1p_Pdi1P complex ER demanosylation | 11 H2O + YFL025C_GPI_G6_M9_misf_G2 -> 11 D-mannose + YFL025C_GPI_G6_M9_misf_G3 | endoplasmic reticulum | - | - | -
YFL025C GPI G6 M9 GPImisfoldII | H2O + YFL025C_GPI_G6_M9_misf_G3 -> 6-O-2-O-alpha-D-mannosyl-(1-2)-{alpha-D-mannosyl-2-O-((2-aminoethyl)phosphoryl)-(1-2)-alpha-D-mannosyl-(1-6)-2-O-((2-aminoethyl)phosphoryl)-alpha-D-mannosyl-(1-4)-alpha-D-glucosaminyl}-O-inositol-P-ceramide C (C26) + YFL025C_GPI_G6_M9_misf_G4 | endoplasmic reticulum | - | - | -
YHR188C_DSB_GPI_GPI transfer using sugar and lipid dispatched from misfolded GPI protein_GPIR_complex | 6-O-2-O-alpha-D-mannosyl-(1-2)-{alpha-D-mannosyl-2-O-((2-aminoethyl)phosphoryl)-(1-2)-alpha-D-mannosyl-(1-6)-2-O-((2-aminoethyl)phosphoryl)-alpha-D-mannosyl-(1-4)-alpha-D-glucosaminyl}-O-inositol-P-ceramide C (C26) + YHR188C_DSB -> H2O + YHR188C_DSB_GPI_G6 | endoplasmic reticulum | - | - | -
YHR188C_DSB_GPI_G6_ERNG_NG_OSTC_complex ER N-glycosylation | Glucose(3)Mannose(9)GlucoseNAc(2)-PP-dolichol + YHR188C_DSB_GPI_G6 -> dolichyl phosphate + YHR188C_DSB_GPI_G6_G3M9 | endoplasmic reticulum | - | - | -
YHR188C_DSB_GPI_G6_ERNG_FLI_NG_Cwh41p_complex ER Glycan trimming I | H2O + YHR188C_DSB_GPI_G6_G3M9 -> D-glucose + YHR188C_DSB_GPI_G6_G2M9 | endoplasmic reticulum | - | - | -
YHR188C_DSB_GPI_G6_ERNG_FLII_NG_Rot2p_complex ER Glycan trimming II | H2O + YHR188C_DSB_GPI_G6_G2M9 -> D-glucose + YHR188C_DSB_GPI_G6_G1M9 | endoplasmic reticulum | - | - | -
YHR188C_DSB_GPI_G6_ERNG_FLIII_NG_Rot2p_complex ER Glycan trimming III | H2O + YHR188C_DSB_GPI_G6_G1M9 -> D-glucose + YHR188C_DSB_GPI_G6_M9 | endoplasmic reticulum | - | - | -
YHR188C_DSB_GPI_G6_ERNG_FLIV_NG_Mns1p_complex ER demanosylation I | H2O + YHR188C_DSB_GPI_G6_M9 -> D-mannose + YHR188C_DSB_GPI_G6_M8 | endoplasmic reticulum | - | - | -
YHR188C_DSB_GPI_G6_M8_COPII_GPI_ERGL1C_sec_Sec12p_Sar1p_Sec23p_Sec24p_Emp24p_Erp1p_Erp2p_Erv25p_Bos1p_Bet1p_complex Pre budding complex forming for GPI-anchored proteins | H2O + GTP + YHR188C_DSB_GPI_G6_M8 -> H+ + phosphate + GDP + YHR188C_DSB_GPI_G6_M8_GPI_G1_COP | endoplasmic reticulum | - | - | -
YHR188C DSB GPI G6 M9 ERAD misfold sec Kar2p complex | 15 H2O + 15 ATP + YHR188C_DSB_GPI_G6_M9 -> 15 H+ + 15 phosphate + 15 ADP + YHR188C_DSB_GPI_G6_M9_misf | endoplasmic reticulum | - | - | -
YHR188C DSB GPI G6 M9 ERAD2A sec Pdi1p complex | 2 glutathione + YHR188C_DSB_GPI_G6_M9_misf -> 2 H+ + glutathione disulfide + YHR188C_DSB_GPI_G6_M9_misf_G1 | endoplasmic reticulum | - | - | -
YHR188C_DSB_GPI_G6_M9_ER demanosylation_s_ERAD3A_sec_Mns1p_complex | H2O + YHR188C_DSB_GPI_G6_M9_misf_G1 -> D-mannose + YHR188C_DSB_GPI_G6_M9_misf_G2 | endoplasmic reticulum | - | - | -
YHR188C_DSB_GPI_G6_M9_ERNG_FL_NG_Htm1p_Pdi1P complex ER demanosylation | H2O + YHR188C_DSB_GPI_G6_M9_misf_G2 -> D-mannose + YHR188C_DSB_GPI_G6_M9_misf_G3 | endoplasmic reticulum | - | - | -
YHR188C DSB GPI G6 M9 GPImisfoldII | H2O + YHR188C_DSB_GPI_G6_M9_misf_G3 -> 6-O-2-O-alpha-D-mannosyl-(1-2)-{alpha-D-mannosyl-2-O-((2-aminoethyl)phosphoryl)-(1-2)-alpha-D-mannosyl-(1-6)-2-O-((2-aminoethyl)phosphoryl)-alpha-D-mannosyl-(1-4)-alpha-D-glucosaminyl}-O-inositol-P-ceramide C (C26) + YHR188C_DSB_GPI_G6_M9_misf_G4 | endoplasmic reticulum | - | - | -
YLR088W_GPI_GPI transfer using sugar and lipid dispatched from misfolded GPI protein_GPIR_complex | 6-O-2-O-alpha-D-mannosyl-(1-2)-{alpha-D-mannosyl-2-O-((2-aminoethyl)phosphoryl)-(1-2)-alpha-D-mannosyl-(1-6)-2-O-((2-aminoethyl)phosphoryl)-alpha-D-mannosyl-(1-4)-alpha-D-glucosaminyl}-O-inositol-P-ceramide C (C26) + YLR088W -> H2O + YLR088W_GPI_G6 | endoplasmic reticulum | - | - | -
YLR088W_GPI_G6_ERNG_NG_OSTC_complex ER N-glycosylation | Glucose(3)Mannose(9)GlucoseNAc(2)-PP-dolichol + YLR088W_GPI_G6 -> dolichyl phosphate + YLR088W_GPI_G6_G3M9 | endoplasmic reticulum | - | - | -
YLR088W_GPI_G6_ERNG_FLI_NG_Cwh41p_complex ER Glycan trimming I | H2O + YLR088W_GPI_G6_G3M9 -> D-glucose + YLR088W_GPI_G6_G2M9 | endoplasmic reticulum | - | - | -
YLR088W_GPI_G6_ERNG_FLII_NG_Rot2p_complex ER Glycan trimming II | H2O + YLR088W_GPI_G6_G2M9 -> D-glucose + YLR088W_GPI_G6_G1M9 | endoplasmic reticulum | - | - | -
YLR088W_GPI_G6_ERNG_FLIII_NG_Rot2p_complex ER Glycan trimming III | H2O + YLR088W_GPI_G6_G1M9 -> D-glucose + YLR088W_GPI_G6_M9 | endoplasmic reticulum | - | - | -
YLR088W_GPI_G6_ERNG_FLIV_NG_Mns1p_complex ER demanosylation I | H2O + YLR088W_GPI_G6_M9 -> D-mannose + YLR088W_GPI_G6_M8 | endoplasmic reticulum | - | - | -
YLR088W_GPI_G6_M8_COPII_GPI_ERGL1C_sec_Sec12p_Sar1p_Sec23p_Sec24p_Emp24p_Erp1p_Erp2p_Erv25p_Bos1p_Bet1p_complex Pre budding complex forming for GPI-anchored proteins | H2O + GTP + YLR088W_GPI_G6_M8 -> H+ + phosphate + GDP + YLR088W_GPI_G6_M8_GPI_G1_COP | endoplasmic reticulum | - | - | -
YLR088W GPI G6 M9 ERAD misfold sec Kar2p complex | 15 H2O + 15 ATP + YLR088W_GPI_G6_M9 -> 15 H+ + 15 phosphate + 15 ADP + YLR088W_GPI_G6_M9_misf | endoplasmic reticulum | - | - | -
YLR088W GPI G6 M9 ERAD2B | YLR088W_GPI_G6_M9_misf -> YLR088W_GPI_G6_M9_misf_G1 | endoplasmic reticulum | - | - | -
YLR088W_GPI_G6_M9_ER demanosylation_s_ERAD3A_sec_Mns1p_complex | H2O + YLR088W_GPI_G6_M9_misf_G1 -> D-mannose + YLR088W_GPI_G6_M9_misf_G2 | endoplasmic reticulum | - | - | -
YLR088W_GPI_G6_M9_ERNG_FL_NG_Htm1p_Pdi1P complex ER demanosylation | H2O + YLR088W_GPI_G6_M9_misf_G2 -> D-mannose + YLR088W_GPI_G6_M9_misf_G3 | endoplasmic reticulum | - | - | -
YLR088W GPI G6 M9 GPImisfoldII | H2O + YLR088W_GPI_G6_M9_misf_G3 -> 6-O-2-O-alpha-D-mannosyl-(1-2)-{alpha-D-mannosyl-2-O-((2-aminoethyl)phosphoryl)-(1-2)-alpha-D-mannosyl-(1-6)-2-O-((2-aminoethyl)phosphoryl)-alpha-D-mannosyl-(1-4)-alpha-D-glucosaminyl}-O-inositol-P-ceramide C (C26) + YLR088W_GPI_G6_M9_misf_G4 | endoplasmic reticulum | - | - | -
YLR459W_GPI_GPI transfer using sugar and lipid dispatched from misfolded GPI protein_GPIR_complex | 6-O-2-O-alpha-D-mannosyl-(1-2)-{alpha-D-mannosyl-2-O-((2-aminoethyl)phosphoryl)-(1-2)-alpha-D-mannosyl-(1-6)-2-O-((2-aminoethyl)phosphoryl)-alpha-D-mannosyl-(1-4)-alpha-D-glucosaminyl}-O-inositol-P-ceramide C (C26) + YLR459W -> H2O + YLR459W_GPI_G6 | endoplasmic reticulum | - | - | -
YLR459W GPI G6 ERAD misfold sec Kar2p complex | 10 H2O + 10 ATP + YLR459W_GPI_G6 -> 10 H+ + 10 phosphate + 10 ADP + YLR459W_GPI_G6_misf | endoplasmic reticulum | - | - | -
YLR459W GPI G6 ERAD2B | YLR459W_GPI_G6_misf -> YLR459W_GPI_G6_misf_G1 | endoplasmic reticulum | - | - | -
YLR459W_GPI_G6_ER no real function3 | YLR459W_GPI_G6_misf_G1 -> YLR459W_GPI_G6_misf_G2 | endoplasmic reticulum | - | - | -
YLR459W_GPI_G6_ER no real function4 | YLR459W_GPI_G6_misf_G2 -> YLR459W_GPI_G6_misf_G3 | endoplasmic reticulum | - | - | -
YLR459W GPI G6 GPImisfoldII | H2O + YLR459W_GPI_G6_misf_G3 -> 6-O-2-O-alpha-D-mannosyl-(1-2)-{alpha-D-mannosyl-2-O-((2-aminoethyl)phosphoryl)-(1-2)-alpha-D-mannosyl-(1-6)-2-O-((2-aminoethyl)phosphoryl)-alpha-D-mannosyl-(1-4)-alpha-D-glucosaminyl}-O-inositol-P-ceramide C (C26) + YLR459W_GPI_G6_misf_G4 | endoplasmic reticulum | - | - | -
dummyER_DSB_GPI_GPI transfer using sugar and lipid dispatched from misfolded GPI protein_GPIR_complex | 0.0197254 6-O-2-O-alpha-D-mannosyl-(1-2)-{alpha-D-mannosyl-2-O-((2-aminoethyl)phosphoryl)-(1-2)-alpha-D-mannosyl-(1-6)-2-O-((2-aminoethyl)phosphoryl)-alpha-D-mannosyl-(1-4)-alpha-D-glucosaminyl}-O-inositol-P-ceramide C (C26) + dummyER_DSB -> 0.0197254 H2O + dummyER_DSB_GPI_G6 | endoplasmic reticulum | - | - | -
YLR459W GPI G6 sec Cue1p Ubc6p Ubc7p Hrd1p Hrd3p Der1p complex | YLR459W_GPI_G6_misf_G4 -> YLR459W_GPI_G6_misf_G5 | endoplasmic reticulum | - | - | -
YLR459W GPI G6 ERADM2 sec Cue1p Ubc6p Ubc7p Doa10p complex | YLR459W_GPI_G6_misf_G4 -> YLR459W_GPI_G6_misf_G5 | endoplasmic reticulum | - | - | -
YLR459W GPI G6 cycle accumulation | YLR459W_GPI_G6_misf -> YLR459W_GPI_G6_misf2 | endoplasmic reticulum | - | - | -
YLR459W GPI G6 cycle accumulation sec acc kar2p complex | 100 H2O + 100 ATP + YLR459W_GPI_G6_misf2 -> 100 H+ + 100 phosphate + 100 ADP + YLR459W_GPI_G6_misfolding_acc | endoplasmic reticulum | - | - | -
YLR459W_GPI_G6_COPII_GPI_ERGL1C_sec_Sec12p_Sar1p_Sec23p_Sec24p_Emp24p_Erp1p_Erp2p_Erv25p_Bos1p_Bet1p_complex Pre budding complex forming for GPI-anchored proteins | H2O + GTP + YLR459W_GPI_G6 -> H+ + phosphate + GDP + YLR459W_GPI_G6_GPI_G1_COP | endoplasmic reticulum | - | - | -
YLR088W GPI G6 M9 sec Cue1p Ubc6p Ubc7p Hrd1p Hrd3p Der1p complex | YLR088W_GPI_G6_M9_misf_G4 -> YLR088W_GPI_G6_M9_misf_G5 | endoplasmic reticulum | - | - | -
YLR088W GPI G6 M9 ERADM2 sec Cue1p Ubc6p Ubc7p Doa10p complex | YLR088W_GPI_G6_M9_misf_G4 -> YLR088W_GPI_G6_M9_misf_G5 | endoplasmic reticulum | - | - | -
YLR088W GPI G6 M9 cycle accumulation | YLR088W_GPI_G6_M9_misf -> YLR088W_GPI_G6_M9_misf2 | endoplasmic reticulum | - | - | -
YLR088W GPI G6 M9 cycle accumulation sec acc kar2p complex | 150 H2O + 150 ATP + YLR088W_GPI_G6_M9_misf2 -> 150 H+ + 150 phosphate + 150 ADP + YLR088W_GPI_G6_M9_misfolding_acc | endoplasmic reticulum | - | - | -
YHR188C DSB GPI G6 M9 sec Cue1p Ubc6p Ubc7p Hrd1p Hrd3p Der1p complex | YHR188C_DSB_GPI_G6_M9_misf_G4 -> YHR188C_DSB_GPI_G6_M9_misf_G5 | endoplasmic reticulum | - | - | -
YHR188C DSB GPI G6 M9 ERADM2 sec Cue1p Ubc6p Ubc7p Doa10p complex | YHR188C_DSB_GPI_G6_M9_misf_G4 -> YHR188C_DSB_GPI_G6_M9_misf_G5 | endoplasmic reticulum | - | - | -
YHR188C DSB GPI G6 M9 cycle accumulation sec pdi1p ero1p complex | 10 oxygen + 20 glutathione + YHR188C_DSB_GPI_G6_M9_misf -> 10 glutathione disulfide + 10 hydrogen peroxide + YHR188C_DSB_GPI_G6_M9_misf2 | endoplasmic reticulum | - | - | -
YHR188C DSB GPI G6 M9 cycle accumulation sec acc kar2p complex | 150 H2O + 150 ATP + YHR188C_DSB_GPI_G6_M9_misf2 -> 150 H+ + 150 phosphate + 150 ADP + YHR188C_DSB_GPI_G6_M9_misfolding_acc | endoplasmic reticulum | - | - | -
YFL025C GPI G6 M9 sec Cue1p Ubc6p Ubc7p Hrd1p Hrd3p Der1p complex | YFL025C_GPI_G6_M9_misf_G4 -> YFL025C_GPI_G6_M9_misf_G5 | endoplasmic reticulum | - | - | -
YFL025C GPI G6 M9 ERADM2 sec Cue1p Ubc6p Ubc7p Doa10p complex | YFL025C_GPI_G6_M9_misf_G4 -> YFL025C_GPI_G6_M9_misf_G5 | endoplasmic reticulum | - | - | -
YFL025C GPI G6 M9 cycle accumulation | YFL025C_GPI_G6_M9_misf -> YFL025C_GPI_G6_M9_misf2 | endoplasmic reticulum | - | - | -